Path2Models BMID000000140620: Atrazine degradation
Organism: Komagataella pastoris (strain GS115 / ATCC 20864)
1 reaction and 1 gene.
The model assigns no subsystems; reactions are grouped by the KEGG pathway of their KEGG reaction, so a group may be only a fragment of its pathway. Arrows are two-way because the pipeline did not curate directions.

1. urea-1-carboxylate amidohydrolase (MNXR681_i), EC 3.5.1.54
   3 H(+) + urea-1-carboxylate + H2O <-> 2 CO(2) + 2 NH4(+)  (intracellular)
   Genes: PAS_chr4_0173